One subsystem of Bifidobacterium adolescentis ATCC 15703 (Anna-cell/mimeco), a genome-scale metabolic model of Bifidobacterium adolescentis ATCC 15703: 36 reactions and 20 genes.

1. Adenylate Kinase, EC 2.7.4.3
   AMP + ATP <-> 2 ADP  (cytosol)
   Genes: 367928.6.366_17.peg

2. adenylate kinase (dTTP)
   AMP + dTTP <-> ADP + dTDP  (cytosol)
   Genes: 367928.6.366_17.peg

3. adenylate kinase (Inorganic triphosphate), EC 2.7.4.3
   AMP + triphosphate(5-) <-> ADP + Diphosphate  (cytosol)
   Genes: 367928.17.peg.370

4. Adentylate Kinase (GTP), EC 2.7.4.10, 2.7.4.4
   AMP + GTP <-> ADP + GDP  (cytosol)
   Genes: 367928.6.366_17.peg

5. Adenylate Cyclase, EC 4.6.1.1
   ATP -> 3,5-cyclic AMP(1-) + Diphosphate  (cytosol)
   Genes: 367928.17.peg.41

6. ADPribose Diphosphatase, EC 3.6.1.13
   ADPribose + Water -> AMP + 2 proton + alpha-D-Ribose 5-phosphate  (cytosol)
   Genes: 367928.17.peg.729

7. Adenylosuccinate Synthase, EC 6.3.4.4
   L-aspartate + GTP + IMP -> N6-(1,2-Dicarboxyethyl)-AMP + GDP + 2 proton + hydrogenphosphate  (cytosol)
   Genes: 367928.6.60.peg

8. 3, 5-Bisphosphate Nucleotidase, EC 3.1.3.7, 3.1.3.97
   Water + adenosine 3,5-bismonophosphate(4-) -> AMP + hydrogenphosphate  (cytosol)

9. CTP Synthase (NH3), EC 6.3.4.2
   ATP + Ammonium + UTP -> ADP + CTP + 2 proton + hydrogenphosphate  (cytosol)
   Genes: 367928.17.peg.761

10. adenylate kinase (CTP)
   AMP + CTP <-> ADP + CDP  (cytosol)
   Genes: 367928.6.366_17.peg

11. ribonucleoside-triphosphate reductase (CTP), EC 1.17.4.2
   CTP + Reduced thioredoxin -> dCTP + Water + Oxidized thioredoxin  (cytosol)
   Genes: 367928.17.peg.1313

12. adenylate kinase (dCTP)
   AMP + dCTP <-> ADP + dCDP  (cytosol)
   Genes: 367928.6.366_17.peg

13. ATPcytidine 5-Phosphotransferase, EC 2.7.1.213, 2.7.1.48
   ATP + Cytidine -> ADP + CMP + proton  (cytosol)
   Genes: 367928.17.peg.661

14. cytidine kinase (GTP), EC 2.7.1.213, 2.7.1.48
   Cytidine + GTP -> CMP + GDP + proton  (cytosol)
   Genes: 367928.17.peg.661

15. UTPcytidine 5-phosphotransferase, EC 2.7.1.48
   Cytidine + UTP -> CMP + proton + UDP  (cytosol)
   Genes: 367928.17.peg.661

16. Deoxyguanylate Kinase (dGMP:ATP), EC 2.7.4.12, 2.7.4.13, 2.7.4.8
   ATP + dGMP <-> ADP + dGDP  (cytosol)
   Genes: 367928.17.peg.580

17. adenylate kinase (dGTP)
   AMP + dGTP <-> ADP + dGDP  (cytosol)
   Genes: 367928.6.366_17.peg

18. Guanosine ribohydrolase, EC 3.2.2.1
   Guanosine + Water -> Guanine + D-ribose  (cytosol)
   Genes: 367928.17.peg.1592 or 367928.17.peg.1244

19. IMP Dehydrogenase, EC 1.1.1.205
   Water + IMP + Nicotinamide adenine dinucleotide -> proton + Nicotinamide adenine dinucleotide - reduced + Xanthosine 5-phosphate  (cytosol)
   Genes: 367928.6.231_19.peg or 367928.6.742_19.peg

20. GMP Synthase, EC 6.3.5.2
   ATP + L-glutamine + Water + Xanthosine 5-phosphate -> AMP + L-glutamate + GMP + 2 proton + Diphosphate  (cytosol)
   Genes: 367928.6.482_17.peg or 367928.6.844_17.peg

21. Guanylate Kinase (GMP:ATP), EC 2.7.4.8
   ATP + GMP <-> ADP + GDP  (cytosol)
   Genes: 367928.17.peg.580

22. guanylate kinase (GMPdATP), EC 2.7.4.8
   dATP + GMP <-> dADP + GDP  (cytosol)
   Genes: 367928.17.peg.580

23. adenylate kinase (dATP)
   AMP + dATP <-> ADP + dADP  (cytosol)
   Genes: 367928.6.366_17.peg

24. ATP:AMP Phosphotransferase Ec:2.7.4.11
   ATP + dAMP(2-) <-> ADP + dADP  (cytosol)
   Genes: 367928.17.peg.370

25. Inosine hydrolase, EC 3.2.2.8
   Water + Inosine -> Hypoxanthine + D-ribose  (cytosol)
   Genes: 367928.17.peg.1592 or 367928.17.peg.1244

26. ribonucleoside-triphosphate reductase (ATP), EC 1.17.4.2
   ATP + Reduced thioredoxin -> dATP + Water + Oxidized thioredoxin  (cytosol)
   Genes: 367928.17.peg.1313

27. ribonucleoside-triphosphate reductase (GTP), EC 1.17.4.2
   GTP + Reduced thioredoxin -> dGTP + Water + Oxidized thioredoxin  (cytosol)
   Genes: 367928.17.peg.1313

28. ribonucleoside-triphosphate reductase (UTP), EC 1.17.4.2
   Reduced thioredoxin + UTP -> dUTP + Water + Oxidized thioredoxin  (cytosol)
   Genes: 367928.17.peg.1313

29. adenylate kinase (dUTP)
   AMP + dUTP <-> ADP + dUDP  (cytosol)
   Genes: 367928.6.366_17.peg

30. ATP:dUMP Phosphotransferase, EC 3.2.1.18
   ATP + dUMP <-> ADP + dUDP  (cytosol)
   Genes: 367928.17.peg.841

31. Sulfate Adenylyltransferase, EC 2.7.7.4
   ATP + proton + sulfate -> 5-adenylyl sulfate(2-) + Diphosphate  (cytosol)
   Genes: 367928.6.88_11.peg or 367928.6.89_4.peg

32. Thymidylate Synthase, EC 2.1.1.45
   dUMP + 5,10-Methylenetetrahydrofolate -> 7,8-Dihydrofolate + dTMP  (cytosol)
   Genes: 367928.6.416_20.peg

33. DTMP Kinase, EC 2.7.4.12, 2.7.4.13, 2.7.4.9
   ATP + dTMP -> ADP + dTDP  (cytosol)
   Genes: 367928.17.peg.178

34. UMP Kinase, EC 2.7.4.14, 2.7.4.22, 2.7.4.4
   ATP + UMP <-> ADP + UDP  (cytosol)
   Genes: 367928.17.peg.841

35. Uridine triphosphate:AMP phosphotransferase, EC 2.7.4.10
   AMP + UTP <-> ADP + UDP  (cytosol)
   Genes: 367928.6.366_17.peg

36. Xanthosine hydrolase, EC 3.2.2.8
   Water + xanthosine -> D-ribose + Xanthine  (cytosol)
   Genes: 367928.17.peg.1592 or 367928.17.peg.1244

Subsystem: Nucleotide interconversion